One subsystem of organ_specific_metabolic_network_Adipose_Aggregate (cfoguet/cobrafunctions), a genome-scale metabolic model of Homo sapiens: 574 reactions and 378 genes (part 2 of 3).
The model file names no subsystems; reactions are grouped by the subsystem or pathway that their identifiers have in BiGG, VMH, KEGG or MetaCyc, so a group may be only a fragment of its pathway.

197. L-Serine/L-Glutamine Na-Dependent Exchange (Gln-L In)
   glutamine [extracellular space] + Na+ [extracellular space] + serine [cytosol] => glutamine [cytosol] + Na+ [cytosol] + serine [extracellular space]
   Genes: SLC7A6 or SLC1A5

198. L-Glutamine Transport via Electroneutral Transporter
   glutamine [cytosol] => glutamine [mitochondrion]

199. Major Facilitator (Mfs) Tcdb:2.A.1.44.1
   glutamine [cytosol] <=> glutamine [extracellular space]
   Genes: (SLC7A8 and SLC3A2) or SLC7A2 or SLC7A5 or SLC36A1 or SLC7A1 or SLC43A1 or SLC7A7 or SLC7A3 or SLC43A2

200. Amino Acid-Polyamine-Organocation (Apc) Tcdb:2.A.3.8.1
   phenylalanine [cytosol] + serine [extracellular space] <=> phenylalanine [extracellular space] + serine [cytosol]
   Genes: SLC7A5

201. Amino Acid-Polyamine-Organocation (Apc) Tcdb:2.A.3.8.1
   alanine [cytosol] + phenylalanine [extracellular space] <=> alanine [extracellular space] + phenylalanine [cytosol]
   Genes: SLC7A5

202. Alanine-Sodium Symporter
   alanine [extracellular space] + Na+ [extracellular space] => alanine [cytosol] + Na+ [cytosol]
   Genes: SLC7A2 or SLC6A15 or SLC1A5 or SLC38A1 or SLC1A4 or SLC38A2 or SLC38A4 or SLC7A1 or SLC7A3 or SLC6A19 or SLC6A14

203. Y+Lat2 Utilized Transport
   alanine [cytosol] + Na+ [extracellular space] + phenylalanine [extracellular space] => alanine [extracellular space] + Na+ [cytosol] + phenylalanine [cytosol]
   Genes: SLC7A6

204. Transport of Alanine via Pat4
   alanine [extracellular space] => alanine [cytosol]
   Genes: (SLC7A8 and SLC3A2) or SLC7A2 or SLC7A5 or SLC36A1 or SLC7A10 or SLC7A1 or SLC43A1 or SLC7A7 or SLC7A3 or SLC43A2

205. Amino Acid-Polyamine-Organocation (Apc) Tcdb:2.A.3.8.1
   phenylalanine [cytosol] + threonine [extracellular space] <=> phenylalanine [extracellular space] + threonine [cytosol]
   Genes: SLC7A5 or ABCA1

206. Y+Lat2 Utilized Transport
   Na+ [extracellular space] + phenylalanine [extracellular space] + serine [cytosol] => Na+ [cytosol] + phenylalanine [cytosol] + serine [extracellular space]
   Genes: SLC7A6

207. Transport of L-Phenylalanine  via Diffusion
   phenylalanine [cytosol] <=> phenylalanine [extracellular space]
   Genes: (SLC7A8 and SLC3A2) or SLC7A2 or SLC7A5 or SLC16A10 or SLC36A1 or SLC7A1 or SLC43A1 or SLC7A7 or SLC7A3 or SLC43A2

208. Major Facilitator (Mfs) Tcdb:2.A.1.44.1
   serine [extracellular space] => serine [cytosol]
   Genes: (SLC7A8 and SLC3A2) or SLC7A2 or SLC7A5 or SLC36A1 or SLC7A10 or SLC7A1 or SLC43A1 or SLC7A7 or SLC7A3 or SLC43A2

209. L-Serine via Sodium Symport
   Na+ [extracellular space] + serine [extracellular space] => Na+ [cytosol] + serine [cytosol]
   Genes: SLC6A15 or SLC38A1 or SLC38A2 or SLC38A4 or SLC6A19 or SLC6A14

210. Amino Acid-Polyamine-Organocation (Apc) Tcdb:2.A.3.8.1
   threonine [cytosol] + valine [extracellular space] <=> threonine [extracellular space] + valine [cytosol]
   Genes: SLC7A5

211. Major Facilitator (Mfs) Tcdb:2.A.1.44.1
   threonine [extracellular space] => threonine [cytosol]
   Genes: (SLC7A8 and SLC3A2) or SLC7A2 or SLC7A5 or SLC36A1 or SLC7A10 or SLC7A1 or SLC43A1 or SLC7A7 or SLC7A3 or SLC43A2

212. L-Threonine via Sodium Symport
   Na+ [extracellular space] + threonine [extracellular space] => Na+ [cytosol] + threonine [cytosol]
   Genes: SLC6A15 or SLC38A1 or SLC38A2 or SLC38A4 or SLC6A14

213. Valine Reversible Mitochondrial Transport
   valine [cytosol] => valine [mitochondrion]

214. L-Valine Transport via Diffusion (Extracellular to Cytosol)
   valine [cytosol] <=> valine [extracellular space]
   Genes: (SLC7A8 and SLC3A2) or SLC7A2 or SLC7A5 or SLC36A1 or SLC7A1 or SLC43A1 or SLC7A7 or SLC7A3 or SLC43A2

215. L-Methionine Transport via Diffusion (Extracellular to Cytosol)
   methionine [cytosol] => methionine [extracellular space]
   Genes: (SLC7A8 and SLC3A2) or SLC7A2 or SLC7A5 or SLC36A1 or SLC7A1 or SLC43A1 or SLC7A7 or SLC7A3 or SLC43A2

216. L-Methionine Transport in via Sodium Symport
   methionine [extracellular space] + Na+ [extracellular space] => methionine [cytosol] + Na+ [cytosol]
   Genes: SLC6A15 or SLC38A1 or SLC38A2 or SLC38A4 or SLC6A19 or SLC22A5 or SLC6A14

217. Facilitated Diffusion
   glutamate [mitochondrion] + proline [cytosol] => glutamate [cytosol] + proline [mitochondrion]

218. Aspartate-Glutamate Mitochondrial Shuttle
   aspartate [mitochondrion] + glutamate [cytosol] + H+ [compartment i] => aspartate [cytosol] + glutamate [mitochondrion] + H+ [mitochondrion]
   Genes: SLC25A13 or SLC25A12

219. Diffusion of Aspartate into Blood
   aspartate [cytosol] => aspartate [extracellular space]

220. L-Glutamate Reversible Transport via Proton Symport, Mitochondrial
   glutamate [cytosol] + H+ [cytosol] => glutamate [mitochondrion] + H+ [mitochondrion]
   Genes: SLC25A22 or SLC25A18

221. Transport of Proline via Pat4
   proline [cytosol] => proline [extracellular space]
   Genes: SLC7A2 or SLC7A8 or SLC7A5 or SLC36A1 or SLC7A1 or SLC43A1 or SLC7A7 or SLC7A3 or SLC43A2

222. Na+/Proline-L Symporter
   Na+ [extracellular space] + proline [extracellular space] => Na+ [cytosol] + proline [cytosol]
   Genes: SLC6A7 or SLC6A15 or SLC38A1 or SLC38A2 or SLC38A4 or SLC6A20

223. L-Tryptophan Transport
   tryptophan [cytosol] <=> tryptophan [extracellular space]
   Genes: (SLC7A8 and SLC3A2) or SLC7A2 or SLC7A5 or SLC16A10 or SLC36A1 or SLC7A1 or SLC43A1 or SLC7A7 or SLC7A3 or SLC43A2

224. Transport of Isoleucine, Mitochondrial
   isoleucine [cytosol] => isoleucine [mitochondrion]

225. L-Arginine Transport via Diffusion
   arginine [extracellular space] => arginine [cytosol]
   Genes: SLC7A2 or SLC38A4 or SLC7A1 or SLC7A3

226. Ornithine Mitochondrial Transport Exchange with Citruline
   citrulline [cytosol] + H+ [cytosol] + ornithine [mitochondrion] => citrulline [mitochondrion] + H+ [mitochondrion] + ornithine [cytosol]
   Genes: SLC25A15 or SLC25A2

227. Mitochondrial Carrier (Mc) Tcdb:2.A.29.19.1
   citrulline [mitochondrion] + H+ [compartment i] + ornithine [cytosol] => citrulline [cytosol] + H+ [mitochondrion] + ornithine [mitochondrion]
   Genes: SLC25A15 or SLC25A2

228. Ornithine Mitochondrial Transport via Proton Antiport
   H+ [cytosol] + ornithine [mitochondrion] => H+ [mitochondrion] + ornithine [cytosol]
   Genes: SLC25A15 or SLC25A2

229. Y+Lat2 Utilized Transport
   lysine [cytosol] + ornithine [extracellular space] <=> lysine [extracellular space] + ornithine [cytosol]
   Genes: SLC7A6 or SLC7A5

230. Transport of L-Lysine via Diffusion
   lysine [extracellular space] => lysine [cytosol]
   Genes: SLC7A2 or SLC38A4 or SLC7A1 or SLC7A3

231. L-Histidine Transport via Diffusion (Extracellular to Cytosol)
   histidine [cytosol] <=> histidine [extracellular space]
   Genes: (SLC7A8 and SLC3A2) or SLC7A2 or SLC7A5 or SLC36A1 or SLC7A1 or SLC43A1 or SLC7A7 or SLC7A3 or SLC43A2

232. L-Histidine Transport in via Sodium Symport
   histidine [extracellular space] + Na+ [extracellular space] => histidine [cytosol] + Na+ [cytosol]
   Genes: SLC38A2 or SLC38A4 or SLC6A14

233. Histidine Transport (Na, H Coupled)
   H+ [cytosol] + histidine [extracellular space] + 2 Na+ [extracellular space] => H+ [extracellular space] + histidine [cytosol] + 2 Na+ [cytosol]
   Genes: SLC38A3

234. Na+-K+-Cl- Symport (NH4+)
   2 chloride [extracellular space] + Na+ [extracellular space] + NH4+ [extracellular space] => 2 chloride [cytosol] + Na+ [cytosol] + NH4+ [cytosol]
   Genes: SLC12A2 or SLC12A1

235. Sulfate Transport via Chloride Antiport (2:1)
   chloride [extracellular space] + 2 sulfate [cytosol] => chloride [cytosol] + 2 sulfate [extracellular space]
   Genes: SLC26A6

236. Transport of Methylmalonate, Antiport with Sulphate
   methylmalonate [cytosol] + sulfate [extracellular space] <=> methylmalonate [extracellular space] + sulfate [cytosol]

237. Transport of Methylmalonate, Antiport with Sulphite
   methylmalonate [cytosol] + sulfite [extracellular space] <=> methylmalonate [extracellular space] + sulfite [cytosol]

238. HMR_3951
   Na+ [cytosol] + sulfite [cytosol] <=> Na+ [extracellular space] + sulfite [extracellular space]

239. HMR_9590
   2 H+ [extracellular space] + sulfate [extracellular space] => 2 H+ [cytosol] + sulfate [cytosol]
   Genes: SLC26A1 or SLC26A2

240. Transport of 5-Hydroxyindoleacetate
   5-hydroxyindoleacetate [cytosol] + sulfate [extracellular space] => 5-hydroxyindoleacetate [extracellular space] + sulfate [cytosol]
   Genes: SLC4A1

241. Sulfate Transport via Sodium Symport
   2 Na+ [extracellular space] + sulfate [extracellular space] => 2 Na+ [cytosol] + sulfate [cytosol]
   Genes: SLC13A1 or SLC13A4

242. Na+-K+-Cl- Symport
   2 chloride [extracellular space] + K+ [extracellular space] + Na+ [extracellular space] => 2 chloride [cytosol] + K+ [cytosol] + Na+ [cytosol]
   Genes: SLC12A2 or SLC12A1

243. Bicarbonate Transport (Na/Hco3 Symport)
   HCO3- [cytosol] + Na+ [cytosol] => HCO3- [extracellular space] + Na+ [extracellular space]
   Genes: SLC4A7

244. T3 Transport via Bicarbonate Antiport
   HCO3- [cytosol] + triiodothyronine [extracellular space] => HCO3- [extracellular space] + triiodothyronine [cytosol]
   Genes: SLCO1A2 or SLCO4A1 or SLCO1B3 or SLCO1B1 or SLCO1C1

245. Estradiol Glucuronide Transport via Bicarbonate Antiport
   estradiol-17beta 3-glucuronide [extracellular space] + HCO3- [cytosol] => estradiol-17beta 3-glucuronide [cytosol] + HCO3- [extracellular space]
   Genes: SLCO1A2 or SLCO4A1 or SLCO1B3 or SLCO1B1 or SLCO1C1

246. 17-Beta-D-Glucuronide Transport (ATP-Dependent)
   ATP [cytosol] + estradiol-17beta 3-glucuronide [cytosol] + H2O [cytosol] => ADP [cytosol] + estradiol-17beta 3-glucuronide [extracellular space] + H+ [cytosol] + Pi [cytosol]
   Genes: ABCC4

247. 17Beta-Estradiol 3-Glucosiduronic Acid Transport by ABCa8
   ATP [cytosol] + estradiol-17beta 3-glucuronide [extracellular space] + H2O [cytosol] => ADP [cytosol] + estradiol-17beta 3-glucuronide [cytosol] + H+ [cytosol] + Pi [cytosol]
   Genes: ABCA8

248. Transport of Leukotriene A4
   leukotriene A4 [cytosol] <=> leukotriene A4 [extracellular space]
   Genes: SLC22A10

249. Transport of Leukotriene B4
   leukotriene B4 [cytosol] <=> leukotriene B4 [extracellular space]
   Genes: SLC22A10

250. Glucose Efflux from Lysosome
   glucose [compartment l] => glucose [cytosol]

251. Glucose Transport (Uniport)
   glucose [cytosol] <=> glucose [extracellular space]
   Genes: SLC2A3 or SLC2A9 or SLC2A1 or SLC2A11 or SLC2A8 or SLC5A2 or SLC2A5 or SLC2A12 or SLC2A6 or SLC2A2 or SLC2A14 or SLC2A4 or SLC2A7 or SLC2A10

252. Glucose Transport via Sodium Symport
   glucose [extracellular space] + Na+ [extracellular space] => glucose [cytosol] + Na+ [cytosol]
   Genes: SLC5A9 or SLC5A2 or SLC5A12 or SLC5A10 or SLC5A11

253. Glucose Transport, Endoplasmic Reticulum
   glucose [cytosol] => glucose [endoplasmic reticulum]
   Genes: SLC2A1

254. Glucose Transport via Membrane Vesicle
   glucose [endoplasmic reticulum] => glucose [extracellular space]

255. Transport of Anandamide, Diffusion
   anandamide [cytosol] => anandamide [extracellular space]

256. Hydroxymethylglutaryl Coenzyme A Reversible Mitochondrial Transport
   HMG-CoA [cytosol] <=> HMG-CoA [mitochondrion]

257. Transport of Sulfatide Galactocerebroside
   sulfatide galactocerebroside [Golgi apparatus] => sulfatide galactocerebroside [cytosol]

258. Transport of Sulfatide Galactocerebroside
   sulfatide galactocerebroside [cytosol] => sulfatide galactocerebroside [compartment l]

259. Transport of L-Kynurenine
   kynurenine [extracellular space] <=> kynurenine [cytosol]
   Genes: SLC43A1 or SLC43A2

260. Transport of (R)-Mevalonate
   (R)-mevalonate [cytosol] <=> (R)-mevalonate [extracellular space]

261. Absorption for Spermine Across the Basolateral Side
   spermine [cytosol] => spermine [extracellular space]
   Genes: SLC22A1

262. Glutamate Semi-Aldehyde Transport, Mitochondrial
   L-glutamate 5-semialdehyde [mitochondrion] => L-glutamate 5-semialdehyde [cytosol]

263. Tetradecanoate (Transport)
   myristic acid [extracellular space] <=> myristic acid [cytosol]
   Genes: SLC27A6 or FABP3 or SLC27A1 or CD36 or SLC27A3 or FABP2 or FABP1 or FABP7 or FABP5 or SLC27A4 or FABP6 or FABP4 or FABP12 or FABP9

264. HMR_0167
   hexanoic acid [extracellular space] <=> hexanoic acid [cytosol]
   Genes: SLC27A6 or FABP3 or SLC27A1 or CD36 or SLC27A3 or FABP2 or FABP1 or FABP7 or FABP5 or SLC27A4 or FABP6 or FABP4 or FABP12 or FABP9

265. Inositol Transport via Sodium Symport
   inositol [extracellular space] + 2 Na+ [extracellular space] => inositol [cytosol] + 2 Na+ [cytosol]
   Genes: SLC5A11 or SLC5A3

266. Transport of Desmosterol, Endoplasmatic Reticulum, within Lipoproteins
   desmosterol [endoplasmic reticulum] => desmosterol [cytosol]

267. Transport of Desmosterol, Extracellular Space, within Lipoproteins
   desmosterol [cytosol] => desmosterol [extracellular space]

268. Transport of Hexanoate, Cytosol
   hexanoyl-CoA [cytosol] => hexanoyl-CoA [extracellular space]

269. Transport of 2-Hydroxy-Isovalerate
   2-Hydroxy-Isovalerate [cytosol] <=> 2-Hydroxy-Isovalerate [extracellular space]

270. UDP-GlcNac Golgi Transport via CMP Antiport
   UDP-N-acetylglucosamine [cytosol] + UMP [Golgi apparatus] => UDP-N-acetylglucosamine [Golgi apparatus] + UMP [cytosol]
   Genes: SLC35D2 or SLC35D2-HSD17B3

271. (S)-2-Aminobutanoate
   (S)-2-aminobutanoate [cytosol] <=> (S)-2-aminobutanoate [extracellular space]

272. Facilitated Diffusion Through Uniport Oct1 into Extracellular Space
   N-methylhistamine [cytosol] => N-methylhistamine [extracellular space]
   Genes: SLC22A3

273. Benzene Transporter, Endoplasmic Reticulum
   benzoate [endoplasmic reticulum] => benzoate [cytosol]

274. Benzoate Transport (Diffusion)
   benzoate [cytosol] => benzoate [extracellular space]

275. Assumed Passive Diffusion into Extracellular Space
   porphobilinogen [cytosol] <=> porphobilinogen [extracellular space]

276. CO2 Transport (Diffusion), Mitochondrial
   CO2 [cytosol] <=> CO2 [mitochondrion]

277. CO2 Peroxisomal Transport
   CO2 [compartment x] => CO2 [cytosol]

278. Transport of 5-Amino-1- (5-Phospho-D-Ribosyl)Imidazole-4-Carboxamide
   AICAR [extracellular space] <=> AICAR [cytosol]

279. Transport of NADP, Peroxisome
   NADP+ [compartment x] => NADP+ [cytosol]

280. Fatty Acid Intracellular Transport
   eicosanoyl-CoA [cytosol] => eicosanoyl-CoA [compartment x]

281. Acetaldehyde Reversible Transport, Endoplasmatic Reticulum
   acetaldehyde [endoplasmic reticulum] => acetaldehyde [cytosol]

282. Acetaldehyde Reversible Transport
   acetaldehyde [cytosol] <=> acetaldehyde [extracellular space]

283. Sulfate Transport, Lysosomal
   sulfate [compartment l] => sulfate [cytosol]

284. Transport of Trehalose, Reversible
   trehalose [extracellular space] => trehalose [cytosol]

285. Major Facilitator (Mfs) Tcdb:2.A.18.6.3
   glutamate [extracellular space] + Na+ [extracellular space] => glutamate [cytosol] + Na+ [cytosol]
   Genes: SLC1A3 or SLC1A6 or SLC1A1 or SLC1A2 or SLC1A7 or SLC6A19 or SLC25A20

286. Free Diffusion
   H2S [cytosol] <=> H2S [extracellular space]

287. Transport of Cis-Aconitate, Extracellular
   cis-aconitate [cytosol] + 3 Na+ [cytosol] <=> cis-aconitate [extracellular space] + 3 Na+ [extracellular space]

288. Transport of Ubiquinol into Cytosol
   ubiquinol [mitochondrion] => ubiquinol [cytosol]

289. Pentadecanoate Transport into the Mitochondria
   pentadecanoylcarnitine [cytosol] => pentadecanoylcarnitine [mitochondrion]
   Genes: SLC25A20

290. Transport of Phosphatidylserine
   PS-LD pool [extracellular space] <=> PS-LD pool [cytosol]

291. Fatty Acid Transport via Diffusion
   oleate [extracellular space] <=> oleate [cytosol]
   Genes: SLC27A6 or FABP3 or SLC27A1 or CD36 or SLC27A3 or FABP2 or FABP1 or FABP7 or FABP5 or SLC27A4 or FABP6 or FABP4 or FABP12 or FABP9

292. 3-Methyl-2-Oxopentanoate Mitochondrial Transport via Proton Symport
   2-oxo-3-methylvalerate [cytosol] + H+ [cytosol] => 2-oxo-3-methylvalerate [mitochondrion] + H+ [mitochondrion]

293. Fatty Acid Electroneutral Transport
   Na+ [extracellular space] + palmitate [extracellular space] => Na+ [cytosol] + palmitate [cytosol]
   Genes: SLC27A6 or SLC27A1 or SLC27A3 or SLC27A4

294. Fatty Acid Transport via Diffusion
   palmitate [extracellular space] <=> palmitate [cytosol]
   Genes: SLC27A6 or FABP3 or SLC27A1 or CD36 or SLC27A3 or FABP2 or FABP1 or FABP7 or FABP5 or SLC27A4 or FABP6 or FABP4 or FABP12 or FABP9

295. Uptake of Vaccenic Acid
   ATP [cytosol] + cis-vaccenic acid [extracellular space] + CoA [cytosol] => AMP [cytosol] + PPi [cytosol] + 11-Octadecenoyl Coenzyme A [cytosol]
   Genes: SLC27A5 or SLC27A6 or SLC27A1 or SLC27A2 or SLC27A3 or SLC27A4

296. Transport into the Mitochondria (Carnitine)
   ocosatetraenoylcarnitine [cytosol] => ocosatetraenoylcarnitine [mitochondrion]
   Genes: SLC25A20

297. Transport of F1Alpha, Lysosomal
   F1alpha [extracellular space] => F1alpha [compartment l]

298. Transport of L-Leucine  via Diffusion
   leucine [extracellular space] => leucine [cytosol]
   Genes: (SLC7A8 and SLC3A2) or SLC7A2 or SLC7A5 or SLC36A1 or SLC7A1 or SLC43A1 or SLC7A7 or SLC7A3 or SLC43A2

299. Transport of L-Leucine, Mitochondrial
   leucine [cytosol] => leucine [mitochondrion]

300. Transport of 2-Hydroxy-3-Methyl-Valerate
   2-Hydroxy-3-Methyl-Valerate [cytosol] <=> 2-Hydroxy-3-Methyl-Valerate [extracellular space]

301. Transport of 6Z,9Z-Octadecadienoylcarnitine
   (6Z,9Z)-octadecadienoylcarnitine [cytosol] => (6Z,9Z)-octadecadienoylcarnitine [extracellular space]

302. Transport of Acetyl-Lysine, Extracellular
   Acetyl-L-Lysine [cytosol] <=> Acetyl-L-Lysine [extracellular space]

303. Acetate Transport, Golgi Apparatus
   acetate [Golgi apparatus] => acetate [cytosol]
   Genes: SLC16A12 or SLC16A9 or SLC16A13

304. Acetate Mitochondrial Transport via Proton Symport
   acetate [cytosol] + H+ [cytosol] <=> acetate [mitochondrion] + H+ [mitochondrion]

305. Major Facilitator (Mfs) Tcdb:2.A.1.13.1
   acetate [cytosol] + pyruvate [extracellular space] <=> acetate [extracellular space] + pyruvate [cytosol]
   Genes: SLC16A8 or SLC16A6 or SLC16A7 or SLC16A3 or SLC16A1 or SLC16A4 or SLC16A5

306. Acetate Reversible Transport via Proton Symport
   acetate [extracellular space] + H+ [extracellular space] => acetate [cytosol] + H+ [cytosol]
   Genes: SLC16A8 or SLC16A6 or SLC16A7 or SLC16A3 or SLC16A1 or SLC16A4 or SLC16A5

307. Major Facilitator (Mfs) Tcdb:2.A.1.13.1
   acetate [extracellular space] + L-lactate [cytosol] <=> acetate [cytosol] + L-lactate [extracellular space]
   Genes: SLC16A8 or SLC16A6 or SLC16A7 or SLC16A3 or SLC16A1 or SLC16A4 or SLC16A5

308. Transport of Prostaglandin J2, Lactate Antiport
   L-lactate [extracellular space] + prostaglandin J2 [cytosol] <=> L-lactate [cytosol] + prostaglandin J2 [extracellular space]

309. Major Facilitator (Mfs) Tcdb:2.A.1.13.1
   H+ [cytosol] + L-lactate [cytosol] <=> H+ [compartment x] + L-lactate [compartment x]
   Genes: SLC16A1

310. Major Facilitator (Mfs) Tcdb:2.A.1.13.1
   L-lactate [cytosol] + retinoate [extracellular space] <=> L-lactate [extracellular space] + retinoate [cytosol]
   Genes: SLC16A8 or SLC16A6 or SLC16A7 or SLC16A3 or SLC16A1 or SLC16A4 or SLC16A5

311. L-Lactate Reversible Transport via Proton Symport
   H+ [extracellular space] + L-lactate [extracellular space] => H+ [cytosol] + L-lactate [cytosol]
   Genes: SLC16A8 or SLC16A6 or SLC16A7 or SLC16A3 or SLC16A1 or SLC16A4 or SLC16A5

312. Retinoic Acid Transport
   retinoate [cytosol] <=> retinoate [extracellular space]

313. Major Facilitator (Mfs) Tcdb:2.A.1.13.1
   acetoacetate [cytosol] + retinoate [extracellular space] <=> acetoacetate [extracellular space] + retinoate [cytosol]
   Genes: SLC16A8 or SLC16A6 or SLC16A7 or SLC16A3 or SLC16A1 or SLC16A4 or SLC16A5

314. Major Facilitator (Mfs) Tcdb:2.A.1.13.1
   acetoacetate [cytosol] + propanoate [extracellular space] <=> acetoacetate [extracellular space] + propanoate [cytosol]
   Genes: SLC16A8 or SLC16A6 or SLC16A7 or SLC16A3 or SLC16A1 or SLC16A4 or SLC16A5

315. Acetoacetate Transport via Proton Symport
   acetoacetate [extracellular space] + H+ [extracellular space] => acetoacetate [cytosol] + H+ [cytosol]
   Genes: SLC16A8 or SLC16A6 or SLC16A7 or SLC16A3 or SLC16A1 or SLC16A4 or SLC16A5

316. Acetoacetate Mitochondrial Transport via H+ Symport
   acetoacetate [cytosol] + H+ [cytosol] => acetoacetate [mitochondrion] + H+ [mitochondrion]
   Genes: SLC16A1

317. Major Facilitator (Mfs) Tcdb:2.A.1.13.1
   propanoate [cytosol] + pyruvate [extracellular space] <=> propanoate [extracellular space] + pyruvate [cytosol]
   Genes: SLC16A8 or SLC16A6 or SLC16A7 or SLC16A3 or SLC16A1 or SLC16A4 or SLC16A5

318. Major Facilitator (Mfs) Tcdb:2.A.1.13.1
   butyrate [cytosol] + propanoate [extracellular space] <=> butyrate [extracellular space] + propanoate [cytosol]
   Genes: SLC16A8 or SLC16A6 or SLC16A7 or SLC16A3 or SLC16A1 or SLC16A4 or SLC16A5

319. HMR_0155
   butyrate [extracellular space] <=> butyrate [cytosol]
   Genes: SLC27A6 or FABP3 or SLC27A1 or CD36 or SLC27A3 or FABP2 or FABP1 or FABP7 or FABP5 or SLC27A4 or FABP6 or FABP4 or FABP12 or FABP9

320. Butyrate Mitochondrial Transport via Proton Symport, Reversible
   butyrate [cytosol] + H+ [cytosol] => butyrate [mitochondrion] + H+ [mitochondrion]
   Genes: SLC16A1

321. Propionate Transport, Diffusion
   propanoate [cytosol] => propanoate [mitochondrion]

322. Pyruvate Peroxisomal Transport via Proton Symport
   H+ [cytosol] + pyruvate [cytosol] <=> H+ [compartment x] + pyruvate [compartment x]
   Genes: SLC16A8 or SLC16A6 or SLC16A7 or SLC16A3 or SLC16A1 or SLC16A4 or SLC16A5

323. Pyruvate Mitochondrial Transport via Proton Symport
   H+ [cytosol] + pyruvate [cytosol] => H+ [mitochondrion] + pyruvate [mitochondrion]
   Genes: MPC1 or MPC2 or MPC1L

324. Major Facilitator (Mfs) Tcdb:2.A.1.13.1
   pyruvate [cytosol] + retinoate [extracellular space] <=> pyruvate [extracellular space] + retinoate [cytosol]
   Genes: SLC16A8 or SLC16A6 or SLC16A7 or SLC16A3 or SLC16A1 or SLC16A4 or SLC16A5

325. Transport of Pyruvate Reversible via Proton Symport
   H+ [extracellular space] + pyruvate [extracellular space] => H+ [cytosol] + pyruvate [cytosol]
   Genes: SLC16A8 or SLC16A6 or SLC16A7 or SLC16A3 or SLC16A1 or SLC16A4 or SLC16A5

326. Transport of Prostaglandin J2, Diffusion
   prostaglandin J2 [cytosol] <=> prostaglandin J2 [extracellular space]

327. Transport of Phosphatidate, Mitochondrial
   phosphatidate-LD-TAG pool [cytosol] => phosphatidate-LD-TAG pool [mitochondrion]

328. 4-Methylpentanal Transport, Mitochondrial
   isocaproic-aldehyde [mitochondrion] => isocaproic-aldehyde [cytosol]

329. 4-Methylpentanal Transport
   isocaproic-aldehyde [cytosol] => isocaproic-aldehyde [extracellular space]

330. Transport of 3-(4-Hydroxyphenyl)Lactate, Mitochondrial
   4-hydroxyphenyllactate [cytosol] + H+ [cytosol] => 4-hydroxyphenyllactate [mitochondrion] + H+ [mitochondrion]

331. Seratonin Reversible Transport in via Sodium Symport/Potassium Antiport (1:2)
   2 K+ [cytosol] + 2 Na+ [extracellular space] + serotonin [extracellular space] => 2 K+ [extracellular space] + 2 Na+ [cytosol] + serotonin [cytosol]
   Genes: SLC6A4

332. Serotonin Transport by Ent4
   H+ [extracellular space] + serotonin [extracellular space] <=> H+ [cytosol] + serotonin [cytosol]
   Genes: SLC29A4

333. Difussion of Glycerol Accross the Brush Border Membrane
   glycerol [cytosol] <=> glycerol [extracellular space]
   Genes: AQP7 or AQP3 or AQP7B

334. Active Transport
   Na+ [extracellular space] + pantothenate [extracellular space] => Na+ [cytosol] + pantothenate [cytosol]
   Genes: SLC5A6

335. UDP Intracellular Transport
   UDP [cytosol] => UDP [compartment l]

336. Utilized Transport
   bilirubin [extracellular space] => bilirubin [cytosol]

337. Transport of IMP
   IMP [extracellular space] <=> IMP [cytosol]

338. Glutamate Transport via Na, H Symport And K Antiport
   glutamate [extracellular space] + H+ [extracellular space] + K+ [cytosol] + 3 Na+ [extracellular space] => glutamate [cytosol] + H+ [cytosol] + K+ [extracellular space] + 3 Na+ [cytosol]
   Genes: SLC1A3 or SLC1A6 or SLC1A1 or SLC1A2 or SLC1A7

339. NADH2_u10m
   5 H+ [mitochondrion] + NADH [mitochondrion] + ubiquinone [mitochondrion] => 4 H+ [compartment i] + NAD+ [mitochondrion] + ubiquinol [mitochondrion]
   Genes: NDUFAB1 and NDUFS1 and NDUFB4 and NDUFB2 and NDUFB7 and NDUFC1 and NDUFS8 and NDUFS7 and NDUFB3 and NDUFA8 and NDUFA1 and NDUFA5 and NDUFA10 and NDUFA2 and NDUFB5 and NDUFA9 and NDUFB10 and NDUFS6 and NDUFB11 and NDUFB9 and NDUFC2 and NDUFS2 and NDUFV3 and NDUFS4 and NDUFB6 and NDUFB8 and NDUFV1 and NDUFS5 and NDUFA3 and NDUFA11 and NDUFV2 and NDUFB1 and NDUFA12 and NDUFA6 and NDUFA13 and COXFA4 and MT-ND6 and MT-ND2 and MT-ND5 and MT-ND3 and MT-ND4 and MT-ND1 and MT-ND4L and NDUFS3

340. HMR_4756
   protoporphyrin [cytosol] => protoporphyrin [mitochondrion]
   Genes: ABCB6

341. Glucose 6-Phosphate Endoplasmic Reticular Transport via Diffusion
   glucose-6-phosphate [cytosol] <=> glucose-6-phosphate [endoplasmic reticulum]
   Genes: GPI or SLC37A4

342. DCMPtm
   dCMP [mitochondrion] <=> dCMP [cytosol]

343. Transport of dCMP
   dCMP [extracellular space] <=> dCMP [cytosol]

344. Glycerol-3-Phosphate Dehydrogenase (FAD), Mitochondrial
   FAD [mitochondrion] + sn-glycerol-3-phosphate [cytosol] => DHAP [cytosol] + FADH2 [mitochondrion]
   Genes: GPD2

345. Lysophosphatidylcholine Transport
   2-lysolecithin pool [cytosol] => 2-lysolecithin pool [extracellular space]

346. Protoporphyrinogen Ix Mitochondrial Transport
   protoporphyrinogen IX [cytosol] => protoporphyrinogen IX [mitochondrion]
   Genes: ABCB6

347. Hydrogen Peroxide Mitochondrial Transport
   H2O2 [cytosol] <=> H2O2 [mitochondrion]

348. Hydrogen Peroxide Peroxisomal Transport via Diffusion
   H2O2 [cytosol] <=> H2O2 [compartment x]

349. HMR_3106
   acetyl-CoA [cytosol] <=> acetyl-CoA [compartment x]

350. HMR_3953
   6-phospho-D-gluconate [endoplasmic reticulum] => 6-phospho-D-gluconate [cytosol]

351. Glucosamine Transport (Uniport)
   glucosamine [extracellular space] => glucosamine [cytosol]
   Genes: SLC2A1 or SLC2A2 or SLC2A4

352. Diacylglycerol Transport
   1,2-diacylglycerol-LD-TAG pool [extracellular space] => 1,2-diacylglycerol-LD-TAG pool [cytosol]

353. Fatty Acid Transport via Diffusion
   margaric acid [extracellular space] => margaric acid [cytosol]
   Genes: SLC27A6 or FABP3 or SLC27A1 or CD36 or SLC27A3 or FABP2 or FABP1 or FABP7 or FABP5 or SLC27A4 or FABP6 or FABP4 or FABP12 or FABP9

354. Fatty Acid Intracellular Transport
   octanoyl-CoA [cytosol] <=> octanoyl-CoA [compartment x]

355. Aldosterone Intracellular Transport
   aldosterone [mitochondrion] => aldosterone [cytosol]

356. Aldosterone Transport
   aldosterone [cytosol] => aldosterone [extracellular space]

357. L-Carnitine Inward Transport by Na+ Symport
   L-carnitine [extracellular space] + Na+ [extracellular space] => L-carnitine [cytosol] + Na+ [cytosol]
   Genes: SLC22A16 or SLC22A15 or SLC22A5

358. Cholesterol Efflux (ATP Depedent)
   ATP [cytosol] + cholesterol [cytosol] + H2O [cytosol] => ADP [cytosol] + cholesterol [extracellular space] + H+ [cytosol] + Pi [cytosol]
   Genes: (ABCG5 and ABCG8) or ABCA1 or ABCG1

359. HMR_9627
   LacCer pool [endoplasmic reticulum] => LacCer pool [cytosol]

360. Adipocytes_MAR08145
   LacCer pool [cytosol] => LacCer pool [Golgi apparatus]

361. Fatty Acid Electroneutral Transport
   Na+ [extracellular space] + stearate [extracellular space] => Na+ [cytosol] + stearate [cytosol]
   Genes: SLC27A6 or SLC27A1 or SLC27A3 or SLC27A4

362. Fatty Acid Transport via Diffusion
   stearate [extracellular space] <=> stearate [cytosol]
   Genes: SLC27A6 or FABP3 or SLC27A1 or CD36 or SLC27A3 or FABP2 or FABP1 or FABP7 or FABP5 or SLC27A4 or FABP6 or FABP4 or FABP12 or FABP9

363. 27 Trihydroxy Cholesterol Transport
   cholest-5-ene-3beta,7alpha,27-triol [endoplasmic reticulum] => cholest-5-ene-3beta,7alpha,27-triol [cytosol]

364. 27 Trihydroxy Cholesterol Transport
   cholest-5-ene-3beta,7alpha,27-triol [cytosol] => cholest-5-ene-3beta,7alpha,27-triol [extracellular space]

365. Keratan Sulfate Ii (Core2) Transport, Golgi to Extracellular
   keratan sulfate II (core 2-linked) [Golgi apparatus] => keratan sulfate II (core 2-linked) [extracellular space]

366. Sphingosine Intracellular Transport
   sphingosine [compartment l] => sphingosine [cytosol]

367. Passive Diffusion into Extracellular Space
   sphingosine [cytosol] => sphingosine [extracellular space]

368. Transport of Bytyrylcarnitine into Mitochondrial Matrix
   O-butanoylcarnitine [cytosol] <=> O-butanoylcarnitine [mitochondrion]
   Genes: SLC25A20

369. Fatty Acid Transport via Diffusion
   linolenate [extracellular space] => linolenate [cytosol]
   Genes: SLC27A6 or FABP3 or SLC27A1 or CD36 or SLC27A3 or FABP2 or FABP1 or FABP7 or FABP5 or SLC27A4 or FABP6 or FABP4 or FABP12 or FABP9

370. 10-Formyltetrahydrofolate Mitochondrial Transport via Diffusion
   10-formyl-THF [cytosol] <=> 10-formyl-THF [mitochondrion]

371. Utilized Transport
   UDP-glucuronate [endoplasmic reticulum] => UDP-glucuronate [cytosol]

372. Transport of Sarcosine, Peroxisomal
   sarcosine [cytosol] => sarcosine [compartment x]

373. Testosterone Intracellular Transport
   testosterone [cytosol] <=> testosterone [endoplasmic reticulum]

374. Fatty Acid Intracellular Transport
   hexacosanoyl-CoA [cytosol] => hexacosanoyl-CoA [compartment x]
   Genes: ABCD1

375. Sodium/Ammonium Proton Antiporter
   Na+ [cytosol] + NH4+ [extracellular space] <=> Na+ [extracellular space] + NH4+ [cytosol]
   Genes: SLC9A3 or SLC9A1 or SLC9A2

376. Transport of Choline Phosphate
   phosphocholine [extracellular space] <=> phosphocholine [cytosol]

377. Fatty Acid Transport via Diffusion
   stearidonic acid [cytosol] => stearidonic acid [extracellular space]
   Genes: SLC27A6 or FABP3 or SLC27A1 or CD36 or SLC27A3 or FABP2 or FABP1 or FABP7 or FABP5 or SLC27A4 or FABP6 or FABP4 or FABP12 or FABP9

378. Transport of Cocaine
   cocaine [extracellular space] => cocaine [cytosol]

379. Transport of Cocaine, Endoplasmic Reticulum
   cocaine [cytosol] => cocaine [endoplasmic reticulum]

380. Transport of Cytidine-5'-Monophosphate-N-Acetyl-Beta-Neuraminate via CMP Antiport, Golgi Apparatus
   CMP [Golgi apparatus] + CMP-N-acetylneuraminate [cytosol] => CMP [cytosol] + CMP-N-acetylneuraminate [Golgi apparatus]
   Genes: SLC35A1

381. Transport of 3-Phospho-D-Glycerate
   3-phospho-D-glycerate [extracellular space] <=> 3-phospho-D-glycerate [cytosol]

382. 11-Deoxycortisol Intracellular Transport
   11-deoxycortisol [endoplasmic reticulum] => 11-deoxycortisol [cytosol]

383. 11-Deoxycortisol Intracellular Transport
   11-deoxycortisol [cytosol] => 11-deoxycortisol [mitochondrion]

384. Fatty Acid Transport via Diffusion
   arachidonate [extracellular space] => arachidonate [cytosol]
   Genes: SLC27A6 or FABP3 or SLC27A1 or CD36 or SLC27A3 or FABP2 or FABP1 or FABP7 or FABP5 or SLC27A4 or FABP6 or FABP4 or FABP12 or FABP9

385. Glycerol-3-Phosphate Shuttle
   sn-glycerol-3-phosphate [cytosol] => sn-glycerol-3-phosphate [mitochondrion]

386. H2O Transport via Diffusion
   H2O [cytosol] <=> H2O [extracellular space]
   Genes: AQP6 or SLC5A1 or AQP8 or AQP10 or AQP5 or AQP7 or AQP3 or AQP2 or AQP4 or AQP1 or AQP7B

Subsystem: Transport